Cardiolipin Biosynthesis CL(8:0/13:0/a-17:0/a-25:0) (SMP0228716)

Organism: Homo sapiens
Category: Metabolite Pathway / Metabolic

Description:
Cardiolipin (CL) is an important component of the inner mitochondrial membrane where it constitutes about 20% of the total lipid composition. It is essential for the optimal function of numerous enzymes that are involved in mitochondrial energy metabolism (Wikipedia). Cardiolipin biosynthesis occurs mainly in the mitochondria, but there also exists an alternative synthesis route for CDP-diacylglycerol that takes place in the endoplasmic reticulum. This second route may supplement this pathway. All membrane-localized enzymes are coloured dark green in the image. First, dihydroxyacetone phosphate (or glycerone phosphate) from glycolysis is used by the cytosolic enzyme glycerol-3-phosphate dehydrogenase [NAD(+)] to synthesize sn-glycerol 3-phosphate. Second, the mitochondrial outer membrane enzyme glycerol-3-phosphate acyltransferase esterifies an acyl-group to the sn-1 position of sn-glycerol 3-phosphate to form 1-acyl-sn-glycerol 3-phosphate (lysophosphatidic acid or LPA). Third, the enzyme 1-acyl-sn-glycerol-3-phosphate acyltransferase converts LPA into phosphatidic acid (PA or 1,2-diacyl-sn-glycerol 3-phosphate) by esterifying an acyl-group to the sn-2 position of the glycerol backbone. PA is then transferred to the inner mitochondrial membrane to continue cardiolipin synthesis. Fourth, magnesium-dependent phosphatidate cytidylyltransferase catalyzes the conversion of PA into CDP-diacylglycerol. Fifth, CDP-diacylglycerol--glycerol-3-phosphate 3-phosphatidyltransferase synthesizes phosphatidylglycerophosphate (PGP). Sixth, phosphatidylglycerophosphatase and protein-tyrosine phosphatase dephosphorylates PGP to form phosphatidylglycerol (PG). Last, cardiolipin synthase catalyzes the synthesis of cardiolipin by transferring a phosphatidyl group from a second CDP-diacylglycerol to PG. It requires a divalent metal cation cofactor.

Reactions among these elements:
1. Dihydroxyacetone phosphate + NADH => Glycerol 3-phosphate + NAD; catalysed by Glycerol-3-phosphate dehydrogenase [NAD(+)], cytoplasmic (GPD1)
2. Octanoyl-CoA + Glycerol 3-phosphate => Coenzyme A + LysoPA(8:0/0:0); catalysed by Glycerol-3-phosphate acyltransferase (GPAM)
3. LysoPA(8:0/0:0) + Tridecanoyl-CoA => Coenzyme A + PA(8:0/13:0); catalysed by 1-Acyl-sn-glycerol-3-phosphate acyltransferase epsilon

Proteins:
Glycerol-3-phosphate dehydrogenase [NAD(+)], cytoplasmic (GPD1, P21695); 1-Acyl-sn-glycerol-3-phosphate acyltransferase epsilon (AGPAT5, Q9NUQ2); Phosphatidate cytidylyltransferase 2 (CDS2, O95674); CDP-diacylglycerol--glycerol-3-phosphate 3-phosphatidyltransferase, mitochondrial (PGS1, Q32NB8); Phosphatidylglycerophosphatase and protein-tyrosine phosphatase 1 (PTPMT1, Q8WUK0); Cardiolipin synthase (CRLS1, Q9UJA2); Glycerol-3-phosphate acyltransferase

Genes in the diagram:
GPAM

Metabolites:
CDP-DG(a-17:0/a-25:0); Coenzyme A; Cytidine monophosphate; Cytidine triphosphate; Dihydroxyacetone phosphate; Glycerol 3-phosphate; Hydrogen Ion; LysoPA(8:0/0:0); NAD; NADH; Octanoyl-CoA; PA(8:0/13:0); PG(16:0/16:0); Phosphate; Pyrophosphate; Tridecanoyl-CoA; Water

References:
PMID 16678169, PMID 21173190, PMID 22409430, PMID 18238778, PMID 16460752, PMID 24549054, PMID 7772607, PMID 14702039, PMID 17974005